One subsystem of BP (cumbof/muODE), a genome-scale metabolic model of an organism or community that the file does not name: 3 reactions and 2 genes.

reaction | equation | compartment | EC | gene rule | PMID
NADPH:oxidized-thioredoxin oxidoreductase | H+ + NADPH + trdox -> NADP + trdrd | cytosol | 1.8.1.9 | ABXX02000004_1_16 or ABXX02000005_1_106 | -
L-cysteine,glutathione:NADP+ oxidoreductase (disulfide-forming) | NADPH + S-Glutathionyl-L-cysteine -> NADP + L-Cysteine + GSH | cytosol | 1.8.1.9 | ABXX02000004_1_16 or ABXX02000005_1_106 | -
methaneselenol:NADP+ oxidoreductase | 2 H+ + 2 NADPH + Methylselenic acid -> 2 H2O + 2 NADP + Methaneselenol | cytosol | 1.8.1.9 | ABXX02000004_1_16 or ABXX02000005_1_106 | -

Genes: ABXX02000004_1_16, ABXX02000005_1_106

Subsystem: thioredoxin pathway